One subsystem of bsubtilis (hollowjellyfish0405/GEM-Analysis-gapseq-AlphaGEM-Zebrafish), a genome-scale metabolic model of an organism or community that the file does not name: 22 reactions and 7 genes.

1. 2-phospho-D-glycerate hydro-lyase (phosphoenolpyruvate-forming), EC 4.2.1.11
   2-Phospho-D-glycerate <-> H2O + Phosphoenolpyruvate  (cytosol)
   Genes: sp_P37869_P37869

2. ATP:pyruvate 2-O-phosphotransferase, EC 2.7.1.40
   H+ + ADP + Phosphoenolpyruvate -> Pyruvate + ATP  (cytosol)
   Genes: sp_P80885_P80885

3. 2-dehydro-3-deoxy-D-galactonate-6-phosphate D-glyceraldehyde-3-phosphate-lyase (pyruvate-forming), EC 4.1.2.55, 4.1.2.14
   2-Dehydro-3-deoxy-D-galactonate 6-phosphate <-> Pyruvate + Glyceraldehyde3-phosphate  (cytosol)
   Genes: sp_P50846_P50846

4. 2-dehydro-3-deoxy-D-gluconate-6-phosphate D-glyceraldehyde-3-phosphate-lyase, EC 4.1.2.55, 4.1.2.14
   2-Keto-3-deoxy-6-phosphogluconate <-> Pyruvate + Glyceraldehyde3-phosphate  (cytosol)
   Genes: sp_P50846_P50846

5. D-4-Hydroxy-2-oxoglutarate glyoxylate-lyase, EC 4.1.2.55, 4.1.2.14
   (2R)-2-hydroxy-4-oxopentanedioate <-> Pyruvate + Glyoxalate  (cytosol)
   Genes: sp_Q9KWU4_Q9KWU4 or sp_P50846_P50846

6. GTP:pyruvate 2-O-phosphotransferase, EC 2.7.1.40
   H+ + Phosphoenolpyruvate + GDP -> Pyruvate + GTP  (cytosol)
   Genes: sp_P80885_P80885

7. CTP:pyruvate 2-O-phosphotransferase, EC 2.7.1.40
   H+ + Phosphoenolpyruvate + CDP -> Pyruvate + CTP  (cytosol)
   Genes: sp_P80885_P80885

8. UTP:pyruvate 2-O-phosphotransferase, EC 2.7.1.40
   H+ + UDP + Phosphoenolpyruvate -> Pyruvate + UTP  (cytosol)
   Genes: sp_P80885_P80885

9. ITP:pyruvate 2-O-phosphotransferase, EC 2.7.1.40
   H+ + Phosphoenolpyruvate + IDP -> Pyruvate + ITP  (cytosol)
   Genes: sp_P80885_P80885

10. dATP:pyruvate 2-O-phosphotransferase, EC 2.7.1.40
   H+ + Phosphoenolpyruvate + dADP -> Pyruvate + dATP  (cytosol)
   Genes: sp_P80885_P80885

11. dGTP:pyruvate 2-O-phosphotransferase, EC 2.7.1.40
   H+ + Phosphoenolpyruvate + dGDP -> Pyruvate + dGTP  (cytosol)
   Genes: sp_P80885_P80885

12. NTP:pyruvate O2-phosphotransferase, EC 2.7.1.40
   H+ + Phosphoenolpyruvate + NDP -> Pyruvate + NTP  (cytosol)
   Genes: sp_P80885_P80885

13. 2-Phospho-D-glycerate 2,3-phosphomutase, EC 5.4.2.12
   2-Phospho-D-glycerate <-> 3-Phosphoglycerate  (cytosol)
   Genes: sp_P39773_P39773

14. D-Glucono-1,5-lactone lactonohydrolase, EC 3.1.1.17
   H2O + Gluconolactone -> H+ + GLCN  (cytosol)

15. D-gluconate hydro-lyase (2-dehydro-3-deoxy-D-gluconate-forming), EC 4.2.1.140, 4.2.1.39
   GLCN -> H2O + 2-keto-3-deoxygluconate  (cytosol)
   Genes: sp_P51785_P51785

16. ATP:2-dehydro-3-deoxy-D-gluconate 6-phosphotransferase, EC 2.7.1.178, 2.7.1.45
   ATP + 2-keto-3-deoxygluconate -> H+ + ADP + 2-Keto-3-deoxy-6-phosphogluconate  (cytosol)
   Genes: sp_P50845_P50845

17. ATP:2-dehydro-3-deoxy-D-gluconate 6-phosphotransferase, EC 2.7.1.178, 2.7.1.45
   ATP + 2-keto-3-deoxygluconate -> H+ + ADP + 2-Dehydro-3-deoxy-D-galactonate 6-phosphate  (cytosol)
   Genes: sp_P50845_P50845

18. L-Arabinono-1,5-lactone lactonohydrolase, EC 3.1.1.17
   H2O + L-Arabinono-1,5-lactone -> H+ + L-Arabinonate  (cytosol)

19. L-Gulono-1,4-lactone lactonohydrolase, EC 3.1.1.17
   H2O + L-Gulonolactone <-> H+ + Gulonate  (cytosol)

20. epsilon-Caprolactone lactonohydrolase, EC 3.1.1.17
   H2O + 2-Oxepanone -> H+ + 6-Hydroxyhexanoate  (cytosol)

21. 3-Phospho-D-erythronate hydro-lyase, EC 4.2.1.11
   3-Phospho-D-erythronate <-> H2O + Phosphoenol-4-deoxy-3-tetrulosonate  (cytosol)
   Genes: sp_P37869_P37869

22. L-Dehydroascorbate lactonohydrolase, EC 3.1.1.17
   H2O + Dehydroascorbate -> 2,3-Dioxo-L-gulonate  (cytosol)

Subsystem: Entner-Doudoroff pathway III (semi-phosphorylative)